Organism: Bos taurus
Category: Metabolic

Steps
1. NADH + Dihydroxyacetone phosphate + Hydrogen Ion => NAD + Glycerol 3-phosphate; catalysed by Glycerol-3-phosphate dehydrogenase [NAD(+)], cytoplasmic (GPD1)
2. Eicosanoyl-CoA + Glycerol 3-phosphate => Coenzyme A + LPA(20:0/0:0); catalysed by Dihydroxyacetone phosphate acyltransferase (GNPAT)
3. Transport: LPA(20:0/0:0) [Mitochondrial Outer Membrane] => LPA(20:0/0:0) [Endoplasmic Reticulum Membrane]
4. LPA(20:0/0:0) + Palmityl-CoA => Coenzyme A + PA(20:0/16:0); catalysed by 1-acyl-sn-glycerol-3-phosphate acyltransferase alpha (AGPAT1)
5. Water + PA(20:0/16:0) => DG(20:0/16:0/0:0) + Phosphate; catalysed by Lipin 1 (LPIN1)
6. DG(20:0/16:0/0:0) + Heneicosanoyl-CoA => Coenzyme A + TG(20:0/16:0/21:0); catalysed by Diacylglycerol O-acyltransferase 1 (DGAT1)

Linked pathways
Glycolysis via Dihydroxyacetone phosphate

Proteins
Glycerol-3-phosphate dehydrogenase [NAD(+)], cytoplasmic (GPD1, Q5EA88); Dihydroxyacetone phosphate acyltransferase (GNPAT, A4IF87); Lipin 1 (LPIN1, E1BPE8); Diacylglycerol O-acyltransferase 1 (DGAT1, Q8MK44); 1-acyl-sn-glycerol-3-phosphate acyltransferase alpha (AGPAT1, Q95JH2)

Metabolites
Coenzyme A; DG(20:0/16:0/0:0); Dihydroxyacetone phosphate; Eicosanoyl-CoA; Glycerol 3-phosphate; Heneicosanoyl-CoA; Hydrogen Ion; LPA(20:0/0:0); NAD; NADH; PA(20:0/16:0); Palmityl-CoA; Phosphate; TG(20:0/16:0/21:0); Water

Summary
A triglyceride (TG, triacylglycerol, TAG, or triacylglyceride) is an ester derived from glycerol and three fatty acids. Triglycerides are the main constituents of body fat in humans and other animals, as well as vegetable fat. They are also present in the blood to enable the bidirectional transference of adipose fat and blood glucose from the liver, and are a major component of human skin oils (Wikipedia). De novo biosynthesis of triglycerides is also known as the phosphatidic acid pathway, and it is mainly associated with the liver and adipose tissue. All membrane-localized enzymes are coloured dark green in the image. First, dihydroxyacetone phosphate (or glycerone phosphate) from glycolysis is used by the cytosolic enzyme glycerol-3-phosphate dehydrogenase [NAD(+)] to synthesize sn-glycerol 3-phosphate. Second, the mitochondrial outer membrane enzyme glycerol-3-phosphate acyltransferase esterifies an acyl-group to the sn-1 position of sn-glycerol 3-phosphate to form 1-acyl-sn-glycerol 3-phosphate (lysophosphatidic acid or LPA). The next three steps are localized to the endoplasmic reticulum membrane. The enzyme 1-acyl-sn-glycerol-3-phosphate acyltransferase converts LPA into phosphatidic acid (1,2-diacyl-sn-glycerol 3-phosphate) by esterifying an acyl-group to the sn-2 position of the glycerol backbone. Next, magnesium-dependent phosphatidate phosphatase catalyzes the conversion of phosphatidic acid into diacylglycerol. Last, the enzyme diacylglycerol O-acyltransferase synthesizes triacylglycerol from diacylglycerol and a fatty acyl-CoA.

Pathway: De Novo Triacylglycerol Biosynthesis TG(20:0/16:0/21:0) (SMP0108251, PW109293)